One subsystem of 79604.0 (lanl/friendlyNets), a genome-scale metabolic model of Denitrobacterium detoxificans: 3 reactions and 1 gene.
The model file names no subsystems; reactions are grouped by the subsystem or pathway that their identifiers have in BiGG, VMH, KEGG or MetaCyc, so a group may be only a fragment of its pathway.

1. adenosine 3',5'-bisphosphate,sulfite:oxidized-thioredoxin oxidoreductase (3'-phosphoadenosine-5'-phosphosulfate -forming), EC 1.8.4.8
   3-phosphoadenylylsulfate + trdrd -> Adenosine 3-5-bisphosphate + H+ + Sulfite + trdox  (cytosol)
   Genes: WP_066661915.1

2. hydrogen-sulfide:flavocytochrome c oxidoreductase, EC 1.8.2.3
   2 Cytochrome c3+ + H2S -> S + H+ + 2 Cytochrome c2+  (cytosol)

3. rxn40040_c0
   5 H2O + 8 Cytochrome c3+ + H2S2O3 -> 2 Sulfate + 11 H+ + 8 Cytochrome c2+  (cytosol)

Subsystem: Sulfur metabolism